Reactions with no subsystem in Yarrowia lipolytica
Subsystem of Genome-scale model of Yarrowia lipolytica W29 (yhong075-sketch/iyali26_gem), a genome-scale metabolic model of Yarrowia lipolytica. It holds 115 reactions and 53 genes.

reaction | equation | compartment | EC | gene rule | PMID
NAD diphosphatase | NAD + H2O -> AMP + NMN | peroxisome | 3.6.1.22 | YALI1_F11635g | -
NAD synthase | ATP + H2O + deamido-NAD(+) + L-glutamine -> AMP + diphosphate + NAD + L-glutamate | nucleus | 6.3.5.1 | YALI1_A21156g | -
nicotinamide-nucleotide adenylyltransferase | ATP + NMN -> diphosphate + NAD | nucleus | 2.7.7.1, 2.7.7.18 | COBRAProtein538 or YALI1_A20611g | -
nucleoside diphosphatase | H2O + UDP -> phosphate + UMP | Golgi apparatus | 3.6.1.42 | YALI1_C25093g | -
Nucleoside-diphosphatase (UDP), Golgi apparatus | UDP + H2O <-> UMP + phosphate + H+_p+1 | Golgi apparatus | 3.1.3.2 | COBRAProtein94 | -
nucleoside-diphosphatase (GDP), Golgi | GDP + H2O -> phosphate + GMP | Golgi apparatus | 3.6.1.42 | YALI1_C25093g | -
reduced glutathione via ABC system | H2O [cytoplasm] + ATP [cytoplasm] + glutathione [cytoplasm] -> phosphate [cytoplasm] + ADP [cytoplasm] + glutathione [vacuole] | several | 7.4.2.10 | COBRAProtein601 or YALI1_F15961g | - Closed in the default model.
ribonucleotide reductase | ADP + TRX1 -> H2O + dADP + TRX1-disulphide | nucleus | 1.17.4.1 | YALI1_D04261g or YALI1_F39330g or YALI1_B05072g | -
ribonucleotide reductase | TRX1 + CDP -> H2O + TRX1-disulphide + dCDP | nucleus | 1.17.4.1 | YALI1_D04261g or YALI1_F39330g or YALI1_B05072g | -
ribonucleotide reductase | TRX1 + GDP -> H2O + TRX1-disulphide + dGDP | nucleus | 1.17.4.1 | YALI1_D04261g or YALI1_F39330g or YALI1_B05072g | -
taurcholate via ABC system | H2O [cytoplasm] + ATP [cytoplasm] + taurocholic acid [cytoplasm] -> phosphate [cytoplasm] + ADP [cytoplasm] + taurocholic acid [vacuole] | several | - | YALI1_E17258g | - Closed in the default model.
thiamin diphosphatase | 2 H2O + TDP -> 2 phosphate + H+_p+1 + thiamine | extracellular | 3.1.3.2 | YALI1_C09285g or (YALI1_A12688g and COBRAProtein92 and YALI1_E38701g and COBRAProtein94 and YALI1_F30289g and YALI1_F33143g) | -
UMP kinase | ATP + UMP <-> ADP + UDP | nucleus | 2.7.4.14, 2.7.4.22, 2.7.4.4 | YALI1_F12969g | -
uridylate kinase (dUMP) | ATP + dUMP <-> ADP + dUDP | nucleus | 2.7.4.9, 2.7.4.13, 2.7.4.14, 2.7.4.4 | YALI1_F12969g | -
5-formyltetrahydrofolate:10-formyltetrahydrofolate isomerase | H2O + ATP + 5-formyltetrahydrofolic acid -> phosphate + ADP + 10-formyl-THF | cytoplasm | - | - | -
cholestenol delta-isomerase, lumped reaction | oxygen + S-adenosyl-L-methionine + zymosterol -> 2 H2O + S-adenosyl-L-homocysteine + ergosta-5,7,22,24(28)-tetraen-3beta-ol + H+_p+1 | cytoplasm | 5.3.3.5 | - | - Closed in the default model.
poylamine oxidase | H2O + oxygen + spermine + H+_p+1 -> 3-aminopropanal + hydrogen peroxide + spermidine | cytoplasm | 1.5.3.16 | YALI1_B30275g | -
spermidine acetyltransferase | acetyl-CoA + spermidine + 2 H+_p+1 -> CoA + N(1)-acetylspermidine | cytoplasm | 2.3.1.57 | - | -
polyamine oxidase | H2O + oxygen + N(1)-acetylspermidine -> 3-aminopropanal + hydrogen peroxide + N-acetylputrescine + H+_p+1 | cytoplasm | - | YALI1_B30275g | -
UDP-glucose:ergosterol glucosyltransferase | UDP-D-glucose + ergosterol + 2 H+_p+1 -> UDP + ergosterol 3-beta-D-glucoside | cytoplasm | 2.4.1.-, 2.4.1.173 | COBRAProtein653 | -
4-amino-5-hydroxymethyl-2-methylpyrimidine synthetase | 3 H+_p+1 + 5'-phosphoribosyl-5-aminoimidazole -> phosphate + 4-amino-5-hydroxymethyl-2-methylpyrimidine + glycolaldehyde | cytoplasm | - | - | -
diamine transaminase | acetyl-CoA + spermine + 3 H+_p+1 -> CoA + N(1)-acetylspermine | cytoplasm | 2.3.1.57 | - | -
poylamine oxidase | H2O + oxygen + N(1)-acetylspermine -> 3-aminopropanal + hydrogen peroxide + N(1)-acetylspermidine | cytoplasm | 1.5.3.16 | YALI1_B30275g | -
L-2-amino-3-oxobutanoate decarboxylation (spontaneous) | H+_p+1 + L-2-amino-3-oxobutanoate -> CO2 + aminoacetone | cytoplasm | 1.1.1.381 | - | -
methylglyoxal synthase | dihydroxyacetone phosphate + 2 H+_p+1 -> phosphate + methylglyoxal | cytoplasm | 4.2.3.3 | - | -
pyridoxamine phosphatase | H2O + pyridoxamine 5'-phosphate + H+_p+1 -> phosphate + pyridoxamine | cytoplasm | - | - | -
pyridoxamine kinase | ATP + pyridoxamine -> ADP + pyridoxamine 5'-phosphate + H+_p+1 | cytoplasm | 2.7.1.35 | - | -
pyrimidine phosphatase | H2O + 5-amino-6-(5-phosphoribitylamino)uracil + 2 H+_p+1 -> phosphate + 5-amino-6-(D-ribitylamino)uracil | cytoplasm | - | - | -
thiazole phosphate synthesis (ribose 5-phosphate) | H+_p+1 + L-glycine + L-cysteine + O-acetyl-L-homoserine + ribose-5-phosphate -> pyruvate + 3 H2O + ammonium + CO2 + gamma-aminobutyrate + acetate + 4-methyl-5-(2-phosphonooxyethyl)thiazole | cytoplasm | 2.4.2.60 | COBRAProtein875 | -
thiazole phosphate synthesis (xylulose 5-phosphate) | H+_p+1 + L-glycine + L-cysteine + O-acetyl-L-homoserine + D-xylulose 5-phosphate -> pyruvate + 3 H2O + ammonium + CO2 + gamma-aminobutyrate + acetate + 4-methyl-5-(2-phosphonooxyethyl)thiazole | cytoplasm | - | - | -
spontaneous 2-amino-3-carboxymuconate-6-semialdehyde to quinolinate | 2-amino-3-carboxymuconate-6-semialdehyde + H+_p+1 -> H2O + quinolinate | cytoplasm | - | - | -
ALCDH nadp hi | ethanol + NADP(+)_C21H28N7O17P3 <-> H+_p+1 + NADPH + acetaldehyde | cytoplasm | 1.1.1.1 | COBRAProtein119 or COBRAProtein122 or COBRAProtein123 | -
CYST II | 3-phospho-serine + hydrogen sulfide + H+_p+1 <-> L-cysteine + phosphate | cytoplasm | 2.5.1.47 | COBRAProtein257 | -
newBiom | 17.05 H2O [cytoplasm] + 0.29902 L-glutamate [cytoplasm] + 0.05023 L-methionine [cytoplasm] + 0.04558 AMP [cytoplasm] + 0.00357 dAMP [cytoplasm] + 0.04558 GMP [cytoplasm] + 0.04429 CMP [cytoplasm] + 0.45457 L-alanine [cytoplasm] + 0.10443 L-glutamine [cytoplasm] + 17.05 ATP [cytoplasm] + 0.05953 UMP [cytoplasm] + 0.29476 L-aspartate [cytoplasm] + 0.28772 L-glycine [cytoplasm] + 0.02814 trehalose [cytoplasm] + 0.15922 L-arginine [cytoplasm] + 0.10076 L-asparagine [cytoplasm] + 0.00149 zymosterol [cytoplasm] + 0.18369 L-serine [cytoplasm] + 0.00654 L-cysteine [cytoplasm] + 0.00238 dCMP [cytoplasm] + 0.00238 dGMP [cytoplasm] + 0.00357 dTMP [cytoplasm] + 0.51372 glycogen [cytoplasm] + 0.06569 L-histidine [cytoplasm] + 0.19092 L-isoleucine [cytoplasm] + 0.16318 L-proline [cytoplasm] + 0.18964 L-threonine [cytoplasm] + 0.02814 L-tryptophan [cytoplasm] + 0.29367 L-leucine [cytoplasm] + 0.28356 L-lysine [cytoplasm] + 0.13267 L-phenylalanine [cytoplasm] + 0.01982 sulphate [cytoplasm] + 0.10106 L-tyrosine [cytoplasm] + 0.00069 ergosterol [cytoplasm] + 0.26216 L-valine [cytoplasm] + 1.12434 (1-3)-beta-D-glucan [cytoplasm] + 0.80045 mannan [cytoplasm] + 0.0019 phosphatidyl-L-serine [endosomal membrane] + 0.059 triglyceride [lipid particle] + 0.004777 1-phosphatidyl-1D-myo-inositol [endosomal membrane] + 0.0038 phosphatidylethanolamine [lipid particle] + 0.0057 phosphatidylcholine [lipid particle] + 0.000943 phosphatidate [lipid particle] -> 17.05 H+_p+1 [cytoplasm] + 17.05 phosphate [cytoplasm] + 17.05 ADP [cytoplasm] + biomass [cytoplasm] | several | - | - | -
L-Serine hydro-lyase (adding homocysteine) Glycine, serine and threonine metabolism EC:4.2.1.22 | hydrogen sulfide + H+_p+1 + L-serine <-> L-cysteine + H2O | cytoplasm | 4.2.1.22 | COBRAProtein253 | -
CYSS m | hydrogen sulfide [cytoplasm] + O-acetyl-L-serine [cytoplasm] <-> acetate [mitochondria] + L-cysteine [cytoplasm] | several | 2.5.1.47 | COBRAProtein257 | -
succinyl-CoA:acetate CoA transferase | succinyl-CoA + acetate <-> acetyl-CoA + succinate | mitochondria | 3.1.2.1 | COBRAProtein87 | -
MDHy | (S)-malate + NADP(+)_C21H28N7O17P3 <-> H+_p+1 + oxaloacetate + NADPH | cytoplasm | 1.1.1.37 | COBRAProtein481 | -
Nucleoside diphosphatase  ADP | AMP + phosphate + H+_p+1 <-> ADP + H2O | cytoplasm | 3.1.3.2 | COBRAProtein94 | -
Glycerone phosphate phosphohydrolase (alkaline optimum) EC:3.1.3.1 | Dihydroxy-Acetone + phosphate <-> dihydroxyacetone phosphate + H2O + 2 H+_p+1 | cytoplasm | 3.1.3.2 | COBRAProtein94 | -
alcohol dehydrogenase, (acetaldehyde to ethanol) | NADH + acetaldehyde -> NAD + ethanol | cytoplasm | 1.1.1.1 | COBRAProtein119 or YALI1_A16292g or YALI1_D33961g or COBRAProtein122 or COBRAProtein123 | -
Catalase A, peroxisomal (ethanol) | ethanol [cytoplasm] + hydrogen peroxide [peroxisome] <-> acetaldehyde [cytoplasm] + 2 H2O [peroxisome] | several | 1.11.1.6 | COBRAProtein227 | -
chorismate pyruvate lyase | chorismate -> pyruvate + 4-hydroxybenzoate | cytoplasm | 4.1.3.40 | - | -
CMP nucleosidase | H2O + CMP -> cytosine + ribose-5-phosphate | cytoplasm | 3.2.2.10 | - | -
yUMP synthetase | uracil + ribose-5-phosphate <-> H2O + pseudouridine 5'-phosphate | cytoplasm | 5.4.99.-, 5.4.99.25 | YALI1_F24171g or YALI1_D33465g or COBRAProtein679 | -
ATP deamination | H2O + ATP -> ammonium + ITP | cytoplasm | - | - | -
dATP deamination | H2O + dATP -> 4 H+_p+1 + ammonium + dITP | cytoplasm | - | - | -
ADP deamination | H2O + ADP -> ammonium + IDP | cytoplasm | - | - | -
dADP deamination | H2O + dADP -> 3 H+_p+1 + ammonium + dIDP | cytoplasm | - | - | -
dihydroneopterin triphosphate pyrophosphatase | H2O + 7,8-dihydroneopterin 3'-triphosphate -> diphosphate + 7,8-dihydroneopterin 3'-phosphate | cytoplasm | - | - | -
fructose-1-phosphate kinase | ATP + D-fructose 1-phosphate -> ADP + D-fructose 1,6-bisphosphate | cytoplasm | 2.7.1.11, 2.7.1.56 | - | -
guanosine kinase | ATP + guanosine -> GMP + ADP | cytoplasm | 2.7.1.73 | - | -
yeast 8 biomass pseudoreaction | 1.1348 (1-6)-beta-D-glucan [endosome] + 59.276 H2O [cytoplasm] + 0.046 AMP [cytoplasm] + 0.0036 dAMP [cytoplasm] + 0.046 GMP [cytoplasm] + 0.0447 CMP [cytoplasm] + 59.276 ATP [cytoplasm] + 0.0599 UMP [cytoplasm] + 0.4588 Ala-tRNA(Ala) [cytoplasm] + 0.0234 trehalose [cytoplasm] + 0.1607 Arg-tRNA(Arg) [cytoplasm] + 0.1017 Asn-tRNA(Asn) [cytoplasm] + 0.2975 Asp-tRNA(Asp) [cytoplasm] + 1e-06 chitin [cytoplasm] + 0.0066 Cys-tRNA(Cys) [cytoplasm] + 0.0024 dCMP [cytoplasm] + 0.0024 dGMP [cytoplasm] + 0.0036 dTMP [cytoplasm] + 0.5185 glycogen [cytoplasm] + 0.1054 Gln-tRNA(Gln) [cytoplasm] + 0.3018 Glu-tRNA(Glu) [cytoplasm] + 0.2904 Gly-tRNA(Gly) [cytoplasm] + 0.0663 His-tRNA(His) [cytoplasm] + 0.1927 Ile-tRNA(Ile) [cytoplasm] + 0.2964 Leu-tRNA(Leu) [cytoplasm] + 0.2862 Lys-tRNA(Lys) [cytoplasm] + 0.0507 Met-tRNA(Met) [cytoplasm] + 0.1339 Phe-tRNA(Phe) [cytoplasm] + 0.1647 Pro-tRNA(Pro) [cytoplasm] + 0.00099 riboflavin [cytoplasm] + 0.1854 Ser-tRNA(Ser) [cytoplasm] + 0.02 sulphate [cytoplasm] + 0.1914 Thr-tRNA(Thr) [cytoplasm] + 0.0284 Trp-tRNA(Trp) [cytoplasm] + 0.102 Tyr-tRNA(Tyr) [cytoplasm] + 0.2646 Val-tRNA(Val) [cytoplasm] + 1.1348 (1-3)-beta-D-glucan [cytoplasm] + 0.8079 mannan [cytoplasm] + lipid [cytoplasm] + 1e-06 heme a [cytoplasm] -> 59.305 H+_p+1 [cytoplasm] + 58.7 phosphate [cytoplasm] + 59.276 ADP [cytoplasm] + 0.4588 tRNA(Ala) [cytoplasm] + 0.1607 tRNA(Arg) [cytoplasm] + 0.1017 tRNA(Asn) [cytoplasm] + 0.2975 tRNA(Asp) [cytoplasm] + 0.0066 tRNA(Cys) [cytoplasm] + 0.1054 tRNA(Gln) [cytoplasm] + 0.3018 tRNA(Glu) [cytoplasm] + 0.2904 tRNA(Gly) [cytoplasm] + 0.0663 tRNA(His) [cytoplasm] + 0.1927 tRNA(Ile) [cytoplasm] + 0.2964 tRNA(Leu) [cytoplasm] + 0.2862 tRNA(Lys) [cytoplasm] + 0.0507 tRNA(Met) [cytoplasm] + 0.1339 tRNA(Phe) [cytoplasm] + 0.1647 tRNA(Pro) [cytoplasm] + 0.1854 tRNA(Ser) [cytoplasm] + 0.1914 tRNA(Thr) [cytoplasm] + 0.0284 tRNA(Trp) [cytoplasm] + 0.102 tRNA(Tyr) [cytoplasm] + 0.2646 tRNA(Val) [cytoplasm] + biomass [cytoplasm] | several | - | - | - Closed in the default model.
biomass_C | 23.09 H2O [cytoplasm] + 0.055401 AMP [cytoplasm] + 0.01007 dAMP [cytoplasm] + 0.050871 GMP [cytoplasm] + 0.05721 CMP [cytoplasm] + 23.09 ATP [cytoplasm] + 0.059363 UMP [cytoplasm] + 0.00686 trehalose [cytoplasm] + 0.003029 zymosterol [cytoplasm] + 0.868358 chitin [cytoplasm] + 0.010436 dCMP [cytoplasm] + 0.009226 dGMP [cytoplasm] + 0.010353 dTMP [cytoplasm] + 0.02 sulphate [cytoplasm] + 0.035251 ergosterol [cytoplasm] + 0.943397 (1-3)-beta-D-glucan [cytoplasm] + 0.235849 mannan [cytoplasm] + 3.5e-05 phosphatidyl-L-serine [endosomal membrane] + 0.000234 triglyceride [lipid particle] + 7.5e-05 1-phosphatidyl-1D-myo-inositol [endosomal membrane] + 0.000237 phosphatidylethanolamine [lipid particle] + 0.000346 phosphatidylcholine [lipid particle] + 5.8e-05 phosphatidate [lipid particle] + 0.172773 Protein-incorporated L-valine_C5H11NO2 requirement (experimental B split) [cytoplasm] + 0.567939 Protein-incorporated L-alanine_C3H7NO2 requirement (experimental B split) [cytoplasm] + 0.125563 Protein-incorporated L-arginine_C6H14N4O2 requirement (experimental B split) [cytoplasm] + 0.186498 Protein-incorporated L-asparagine_C4H8N2O3 requirement (experimental B split) [cytoplasm] + 0.186531 Protein-incorporated L-aspartate_C4H7NO4 requirement (experimental B split) [cytoplasm] + 0.003632 Protein-incorporated L-cysteine_C3H7NO2S requirement (experimental B split) [cytoplasm] + 0.243866 Protein-incorporated L-glutamine_C5H10N2O3 requirement (experimental B split) [cytoplasm] + 0.243904 Protein-incorporated L-glutamate_C5H9NO4 requirement (experimental B split) [cytoplasm] + 0.509943 Protein-incorporated L-glycine_C2H5NO2 requirement (experimental B split) [cytoplasm] + 0.053881 Protein-incorporated L-histidine_C6H9N3O2 requirement (experimental B split) [cytoplasm] + 0.090566 Protein-incorporated L-isoleucine_C6H13NO2 requirement (experimental B split) [cytoplasm] + 0.19455 Protein-incorporated L-leucine_C6H13NO2 requirement (experimental B split) [cytoplasm] + 0.275005 Protein-incorporated L-lysine_C6H14N2O2 requirement (experimental B split) [cytoplasm] + 0.044232 Protein-incorporated L-methionine_C5H11NO2S requirement (experimental B split) [cytoplasm] + 0.082571 Protein-incorporated L-phenylalanine_C9H11NO2 requirement (experimental B split) [cytoplasm] + 0.206372 Protein-incorporated L-proline_C5H9NO2 requirement (experimental B split) [cytoplasm] + 0.284699 Protein-incorporated L-serine_C3H7NO3 requirement (experimental B split) [cytoplasm] + 0.210543 Protein-incorporated L-threonine_C4H9NO3 requirement (experimental B split) [cytoplasm] + 0.002154 Protein-incorporated L-tryptophan_C11H12N2O2 requirement (experimental B split) [cytoplasm] + 0.041282 Protein-incorporated L-tyrosine_C9H11NO3 requirement (experimental B split) [cytoplasm] -> 23.09 H+_p+1 [cytoplasm] + 23.09 phosphate [cytoplasm] + 23.09 ADP [cytoplasm] + biomass [cytoplasm] | several | - | - | -
insosine kinase | ATP + inosine -> IMP + ADP | cytoplasm | 2.7.1.73 | - | -
nucleoside-triphosphatase (dGTP) | H2O + dGTP -> phosphate + dGDP | cytoplasm | 3.6.1.-, 3.6.1.15 | - | -
nucleoside-diphosphatase (dGDP) | H2O + dGDP -> phosphate + dGMP | cytoplasm | 3.6.1.55, 3.6.1.6, 3.1.3.5 | - | -
panthetheine-phosphate adenylyltransferase | ATP + pantetheine 4'-phosphate -> 2 H+_p+1 + diphosphate + 3'-dephospho-CoA | mitochondria | 2.7.7.3 | - | -
5-formethyltetrahydrofolate cyclo-ligase | ATP + 5-formyltetrahydrofolic acid + H+_p+1 -> phosphate + ADP + 5,10-methenyl-THF | mitochondria | 6.3.3.2 | - | -
L-1-pyrroline-3-hydroxy-5-carboxylate spontaneous conversion to L-4-hydroxyglutamate semialdehyde | H2O + H+_p+1 + 1-pyrroline-3-hydroxy-5-carboxylic acid -> L-4-hydroxyglutamic semialdehyde | mitochondria | - | - | -
Oxaloacetate decarboxylase | CO2 + pyruvate <-> oxaloacetate + H+_p+1 | mitochondria | 1.1.1.38 | COBRAProtein484 | -
pyridoxal kinase | ATP + pyridoxal -> ADP + pyridoxal 5'-phosphate | cytoplasm | 2.7.1.35 | - | -
pyrimidine-nucleoside phosphorylase (uracil) | phosphate + uridine <-> uracil + alpha-D-ribose 1-phosphate | cytoplasm | 2.4.2.2, 2.4.2.3, 2.4.2.4 | - | -
thiamine-phosphate kinase | ATP + TMP -> ADP + TDP | cytoplasm | 2.7.4.16, 2.7.4.9 | - | -
thymidine kinase (ATP:thymidine) | ATP + thymidine -> ADP + dTMP | cytoplasm | 2.7.1.145, 2.7.1.21, 2.7.1.76 | - | -
sedoheptulose bisphosphatase | sedoheptulose 1,7-bisphosphate + H2O -> phosphate + sedoheptulose 7-phosphate | cytoplasm | - | YALI1_D11686g | -
cis-aconitate(3-) to isocitrate | H2O + cis-aconitate <-> isocitrate | cytoplasm | 4.2.1.3, 4.2.1.- | YALI1_D11984g or YALI1_E17935g | -
uridine hydrolase | H2O + uridine -> uracil + D-ribose | cytoplasm | 3.2.2.3, 3.2.2.8 | YALI1_F05220g | -
DAG kinase | CTP + diglyceride -> H+_p+1 + phosphatidate + CDP | endosomal membrane | - | YALI1_F25444g | - Closed in the default model.
lysoPA phosphatase, cytoplasm | H2O + 1-acyl-sn-glycerol 3-phosphate -> phosphate + 1-monoglyceride | cytoplasm | - | YALI1_F34187g | -
lysoPA phosphatase, vacuolar membrane | H2O + 1-acyl-sn-glycerol 3-phosphate -> phosphate + 1-monoglyceride | vacuolar membrane | - | YALI1_B19107g | -
lysoPA phosphatase, Golgi membrane | H2O + 1-acyl-sn-glycerol 3-phosphate -> phosphate + 1-monoglyceride | Golgi membrane | - | YALI1_B19107g | -
PC phospholipase A2, lipid particle | H2O + phosphatidylcholine -> H+_p+1 + fatty acid + 1-acylglycerophosphocholine | lipid particle | 3.1.1.- | YALI1_F13550g | -
PA kinase, vacuolar membrane | ATP + phosphatidate <-> ADP + 1,2-diacylglycerol 3-diphosphate | vacuolar membrane | - | - | -
1-acyl-sn-gylcerol-3-phosphate acyltransferase | acyl-CoA + 1-acyl-sn-glycerol 3-phosphate -> CoA + phosphatidate | endosomal membrane | 2.3.1.51 | YALI1_E22736g or YALI1_F25951g | - Closed in the default model.
1-acyl-sn-gylcerol-3-phosphate acyltransferase | acyl-CoA + 1-acyl-sn-glycerol 3-phosphate -> CoA + phosphatidate | lipid particle | 2.3.1.51, 3.1.1.- | YALI1_E22736g or YALI1_F13550g or YALI1_D21511g | -
fatty-acid--CoA ligase (octadecadienoate), ER membrane | CoA + ATP + linoleate -> diphosphate + AMP + linoleoyl-CoA | endosomal membrane | - | YALI1_D22124g | -
fatty-acid--CoA ligase (octadecadienoate), lipid particle | CoA + ATP + linoleate -> diphosphate + AMP + linoleoyl-CoA | lipid particle | - | YALI1_D22124g | -
fatty-acid--CoA ligase (octadecadienoate), peroxisome | CoA + ATP + linoleate -> AMP + diphosphate + linoleoyl-CoA | peroxisome | - | YALI1_E19172g | -
glycerol transport, mm - cy | glycerol [mitochondrial membrane] <-> glycerol [cytoplasm] | several | - | - | -
L-asparaginase | H2O + L-asparagine <-> ammonium + L-aspartate | cytoplasm | 3.5.1.1, 3.5.1.38, 3.5.5.4 | - | -
2-Deoxy-D-Ribose transport | 2-deoxy-D-ribose [cytoplasm] <-> 2-Deoxy-D-Ribose [extracellular] | several | - | YALI1_D23885g | -
Nucleoside-triphosphatase (ATP) | ATP + H2O -> ADP + phosphate | cytoplasm | 7.1.2.2 | COBRAProtein663 or COBRAProtein94 | -
Sphinganine phosphate lyase | sphinganine 1-phosphate [endoplasmic reticulum] <-> O-phosphoethanolamine [cytoplasm] + hexadecanal [cytoplasm] | several | 4.1.2.27 | COBRAProtein583 | -
Glucose-6-phosphate phosphatase, edoplasmic reticular | D-glucose [cytoplasm] + phosphate [endoplasmic reticulum] <-> D-glucose 6-phosphate [cytoplasm] + H2O [endoplasmic reticulum] | several | 3.1.3.2 | COBRAProtein94 | -
Nucleoside-triphosphatase (UTP) | UTP + H2O -> UDP + phosphate | cytoplasm | 3.1.3.2 | COBRAProtein94 | -
Phosphogluconate phosphatase | D-gluconate [cytoplasm] + phosphate [cytoplasm] <-> 6-phospho-D-gluconate [cytoplasm] + H2O [peroxisome] | several | 3.1.3.2 | COBRAProtein94 | -
PGAM1 PhosHydro | phosphoenolpyruvate + H2O -> pyruvate + phosphate | cytoplasm | 3.1.3.2 | COBRAProtein94 | -
Nucleoside-triphosphatase (GTP) | GTP + H2O -> GDP + phosphate | cytoplasm | 3.1.3.2 | COBRAProtein94 | -
Biomass incorporation of L-valine_C5H11NO2 through charged tRNA | Val-tRNA(Val) -> Protein-incorporated L-valine_C5H11NO2 requirement (experimental B split) + tRNA(Val) | cytoplasm | - | - | -
Biomass incorporation of L-alanine_C3H7NO2 through charged tRNA | Ala-tRNA(Ala) -> Protein-incorporated L-alanine_C3H7NO2 requirement (experimental B split) + tRNA(Ala) | cytoplasm | - | - | -
Biomass incorporation of L-arginine_C6H14N4O2 through charged tRNA | Arg-tRNA(Arg) -> Protein-incorporated L-arginine_C6H14N4O2 requirement (experimental B split) + tRNA(Arg) | cytoplasm | - | - | -
Biomass incorporation of L-asparagine_C4H8N2O3 through charged tRNA | Asn-tRNA(Asn) -> Protein-incorporated L-asparagine_C4H8N2O3 requirement (experimental B split) + tRNA(Asn) | cytoplasm | - | - | -
Biomass incorporation of L-aspartate_C4H7NO4 through charged tRNA | Asp-tRNA(Asp) -> Protein-incorporated L-aspartate_C4H7NO4 requirement (experimental B split) + tRNA(Asp) | cytoplasm | - | - | -
Biomass incorporation of L-cysteine_C3H7NO2S through charged tRNA | Cys-tRNA(Cys) -> Protein-incorporated L-cysteine_C3H7NO2S requirement (experimental B split) + tRNA(Cys) | cytoplasm | - | - | -
Biomass incorporation of L-glutamine_C5H10N2O3 through charged tRNA | Gln-tRNA(Gln) -> Protein-incorporated L-glutamine_C5H10N2O3 requirement (experimental B split) + tRNA(Gln) | cytoplasm | - | - | -
Biomass incorporation of L-glutamate_C5H9NO4 through charged tRNA | Glu-tRNA(Glu) -> Protein-incorporated L-glutamate_C5H9NO4 requirement (experimental B split) + tRNA(Glu) | cytoplasm | - | - | -
Biomass incorporation of L-glycine_C2H5NO2 through charged tRNA | Gly-tRNA(Gly) -> Protein-incorporated L-glycine_C2H5NO2 requirement (experimental B split) + tRNA(Gly) | cytoplasm | - | - | -
Biomass incorporation of L-histidine_C6H9N3O2 through charged tRNA | His-tRNA(His) -> Protein-incorporated L-histidine_C6H9N3O2 requirement (experimental B split) + tRNA(His) | cytoplasm | - | - | -
Biomass incorporation of L-isoleucine_C6H13NO2 through charged tRNA | Ile-tRNA(Ile) -> Protein-incorporated L-isoleucine_C6H13NO2 requirement (experimental B split) + tRNA(Ile) | cytoplasm | - | - | -
Biomass incorporation of L-leucine_C6H13NO2 through charged tRNA | Leu-tRNA(Leu) -> Protein-incorporated L-leucine_C6H13NO2 requirement (experimental B split) + tRNA(Leu) | cytoplasm | - | - | -
Biomass incorporation of L-lysine_C6H14N2O2 through charged tRNA | Lys-tRNA(Lys) -> Protein-incorporated L-lysine_C6H14N2O2 requirement (experimental B split) + tRNA(Lys) | cytoplasm | - | - | -
Biomass incorporation of L-methionine_C5H11NO2S through charged tRNA | Met-tRNA(Met) -> Protein-incorporated L-methionine_C5H11NO2S requirement (experimental B split) + tRNA(Met) | cytoplasm | - | - | -
Biomass incorporation of L-phenylalanine_C9H11NO2 through charged tRNA | Phe-tRNA(Phe) -> Protein-incorporated L-phenylalanine_C9H11NO2 requirement (experimental B split) + tRNA(Phe) | cytoplasm | - | - | -
Biomass incorporation of L-proline_C5H9NO2 through charged tRNA | Pro-tRNA(Pro) -> Protein-incorporated L-proline_C5H9NO2 requirement (experimental B split) + tRNA(Pro) | cytoplasm | - | - | -
Biomass incorporation of L-serine_C3H7NO3 through charged tRNA | Ser-tRNA(Ser) -> Protein-incorporated L-serine_C3H7NO3 requirement (experimental B split) + tRNA(Ser) | cytoplasm | - | - | -
Biomass incorporation of L-threonine_C4H9NO3 through charged tRNA | Thr-tRNA(Thr) -> Protein-incorporated L-threonine_C4H9NO3 requirement (experimental B split) + tRNA(Thr) | cytoplasm | - | - | -
Biomass incorporation of L-tryptophan_C11H12N2O2 through charged tRNA | Trp-tRNA(Trp) -> Protein-incorporated L-tryptophan_C11H12N2O2 requirement (experimental B split) + tRNA(Trp) | cytoplasm | - | - | -
Biomass incorporation of L-tyrosine_C9H11NO3 through charged tRNA | Tyr-tRNA(Tyr) -> Protein-incorporated L-tyrosine_C9H11NO3 requirement (experimental B split) + tRNA(Tyr) | cytoplasm | - | - | -
5'-nucleotidase (dUMP) | H2O + dUMP -> phosphate + 2'-deoxyuridine | cytoplasm | 3.1.3.-, 3.1.3.2, 3.1.3.31, 3.1.3.5, 3.1.3.89 | - | -
deoxyuridine kinase (ATP:deoxyuridine) | ATP + 2'-deoxyuridine -> ADP + dUMP | cytoplasm | 2.7.1.145, 2.7.1.21 | - | -
DGPP phosphatase | H2O + 1,2-diacylglycerol 3-diphosphate -> H+_p+1 + phosphate + phosphatidate | Golgi membrane | - | YALI1_B19107g | -
PA kinase, Golgi membrane | ATP + phosphatidate <-> ADP + 1,2-diacylglycerol 3-diphosphate | Golgi membrane | - | - | -
lysoPE acyltransferase, lipid particle | acyl-CoA + 1-acylglycerophosphoethanolamine -> CoA + phosphatidylethanolamine | lipid particle | 3.1.1.- | COBRAProtein924 | -
PE phospholipase A2, lipid particle | H2O + phosphatidylethanolamine -> H+_p+1 + fatty acid + 1-acylglycerophosphoethanolamine | lipid particle | 3.1.1.- | YALI1_F13550g | -

Genes: YALI1_F11635g, YALI1_A21156g, COBRAProtein538, YALI1_A20611g, YALI1_C25093g, YALI1_B30275g, COBRAProtein601, YALI1_F15961g, YALI1_D04261g, YALI1_F39330g, YALI1_B05072g, YALI1_E17258g, YALI1_C09285g, YALI1_A12688g, COBRAProtein92, YALI1_E38701g, COBRAProtein94, YALI1_F30289g, YALI1_F33143g, COBRAProtein653, YALI1_F12969g, YALI1_F24171g, YALI1_D33465g, COBRAProtein679, COBRAProtein875, COBRAProtein119, YALI1_A16292g, YALI1_D33961g, COBRAProtein122, COBRAProtein123, YALI1_D11686g, YALI1_D11984g, YALI1_E17935g, COBRAProtein87, YALI1_F05220g, YALI1_F25444g, YALI1_B19107g, YALI1_F34187g, COBRAProtein924, YALI1_F13550g, YALI1_E22736g, YALI1_F25951g, YALI1_D21511g, YALI1_D22124g, YALI1_E19172g, YALI1_D23885g, COBRAProtein663, COBRAProtein257, COBRAProtein253, COBRAProtein481, COBRAProtein484, COBRAProtein583, COBRAProtein227